Path2Models BMID000000142203: D-Arginine and D-ornithine metabolism
Organism: Bacillus thuringiensis HD-771
3 reactions and 2 genes.
The model assigns no subsystems; reactions are grouped by the KEGG pathway of their KEGG reaction, so a group may be only a fragment of its pathway. Arrows are two-way because the pipeline did not curate directions.

- D-argininium(1+) + a 2-oxocarboxylate ⇌ 5-guanidino-2-oxopentanoate + a D-amino acid in the intracellular. D-Arginine:2-oxoglutarate aminotransferase (EC 2.6.1.21), encoded by BTG_08835 or BTG_22235. KEGG R02924.
- D-ornithinium(1+) + a 2-oxocarboxylate ⇌ 5-amino-2-oxopentanoic acid zwitterion + a D-amino acid in the intracellular. D-Ornithine:2-oxoglutarate aminotransferase (EC 2.6.1.21), encoded by BTG_08835 or BTG_22235. KEGG R02459.
- NH4(+) + 5-amino-2-oxopentanoic acid zwitterion + hydrogen peroxide ⇌ D-ornithinium(1+) + H2O + dioxygen in the intracellular. D-Ornithine:oxygen oxidoreductase (deaminating) (EC 1.4.3.3), encoded by BTG_08835 or BTG_22235. KEGG R02457.

Genes: BTG_08835, BTG_22235